MetaCyc:L-aspartate degradation I in an organism or community that the file does not name
Subsystem of Model Exported from COBRA Toolbox (emilpaulitz/PCM), a genome-scale metabolic model of an organism or community that the file does not name. It holds 4 reactions and 2 genes.

- alpha-Ketoglutarate, 2-Oxoglutarate + Aspartate => Glutamate + Oxaloacetate in the chloroplast. L-Aspartate:2-oxoglutarate aminotransferase (EC 2.6.1.1), encoded by ATBla_1_2G22170.
- Glutamate + Oxaloacetate => alpha-Ketoglutarate, 2-Oxoglutarate + Aspartate in the chloroplast. L-Aspartate:2-oxoglutarate aminotransferase (reversible) (EC 2.6.1.1), encoded by ATBla_1_2G22170.
- alpha-Ketoglutarate, 2-Oxoglutarate + Aspartate => Glutamate + Oxaloacetate in the chloroplast. L-Aspartate:2-oxoglutarate aminotransferase (EC 2.6.1.1), encoded by ATBla_1_4G38830.
- Glutamate + Oxaloacetate => alpha-Ketoglutarate, 2-Oxoglutarate + Aspartate in the chloroplast. L-Aspartate:2-oxoglutarate aminotransferase (reversible) (EC 2.6.1.1), encoded by ATBla_1_4G38830.